L-valine biosynthesis in an organism or community that the file does not name
Subsystem of output_orthofinder_from_UTI89 (PaulineGHG/aucomana), a genome-scale metabolic model of an organism or community that the file does not name. It holds 4 reactions and 9 genes.

1. acetolactate synthase (ACETOLACTSYN-RXN)
   H+ + 2 pyruvate => (S)-2-acetolactate + CO2  (cytosol)
   Genes: (ECIAI1_3846) or (ECIAI1_3956) or (ECIAI1_0077) or (ECIAI1_0078) or (ECIAI1_3847) or (ECIAI1_3955)

2. ketol-acid reductoisomerase (ACETOLACTREDUCTOISOM-RXN)
   (S)-2-acetolactate + NADPH + H+ => (2R)-2,3-dihydroxy-3-methylbutanoate + NADP+  (cytosol)
   Genes: ECIAI1_3961

3. dihydroxy-acid dehydratase (DIHYDROXYISOVALDEHYDRAT-RXN)
   (2R)-2,3-dihydroxy-3-methylbutanoate => H2O + 3-methyl-2-oxobutanoate  (cytosol)
   Genes: ECIAI1_3958

4. branched-chain amino acid aminotransferase (BRANCHED-CHAINAMINOTRANSFERVAL-RXN)
   L-valine + 2-oxoglutarate <=> L-glutamate + 3-methyl-2-oxobutanoate  (cytosol)
   Genes: ECIAI1_3957